One subsystem of filtered-Reactions.tbl (DriesClose/Validation-PaRMMoSaHN), a genome-scale metabolic model of an organism or community that the file does not name: 4 reactions and 16 genes.

- H2O + ATP => H+ + ADP + Phosphate in the cytosol. ATP phosphohydrolase (protein-secreting) (EC 7.1.2.2, 3.6.3.14), encoded by ((KMAKEL_06600 or KMAKEL_11590) and (KMAKEL_06610 or KMAKEL_09005 or KMAKEL_11580)) or KMAKEL_01480 or KMAKEL_03635 or KMAKEL_10610 or KMAKEL_11385 or KMAKEL_12490 or KMAKEL_14280 or KMAKEL_17835 or KMAKEL_17950 or KMAKEL_19670 or KMAKEL_21460.
- H2O + UDP-N-acetylglucosamine => UDP + N-Acetyl-D-mannosamine in the cytosol. UDP-N-acetyl-D-glucosamine 2-epimerase (EC 5.1.3.14), encoded by KMAKEL_05485.
- UDP-N-acetylglucosamine <=> UDP-N-acetyl-D-mannosamine in the cytosol. UDP-N-acetyl-D-glucosamine 2-epimerase (EC 5.1.3.14), encoded by KMAKEL_05485.
- H2O + UDP-N-acetyl-D-mannosamine => UDP + N-Acetyl-D-mannosamine in the cytosol. N-acetyl-D-mannosamine N-acetylmannosaminohydrolase (EC 5.1.3.14), encoded by KMAKEL_05485.

Subsystem: poly(3-O-beta-D-glucopyranosyl-N-acetylgalactosamine 1-phosphate) wall teichoic acid biosynthesis